One subsystem of Path2Models BMID000000140853, a genome-scale metabolic model of Solibacter usitatus (strain Ellin6076): 33 reactions and 46 genes.
The model assigns no subsystems; reactions are grouped by the KEGG pathway of their KEGG reaction, so a group may be only a fragment of its pathway. Arrows are two-way because the pipeline did not curate directions.

1. alpha-D-Glucose 1-phosphate 1,6-phosphomutase, EC 5.4.2.10, 5.4.2.2, 5.4.2.5, 5.4.2.6, 5.4.2.8
   alpha-D-glucose 6-phosphate(2-) <-> alpha-D-glucose 1-phosphate(2-)  (intracellular)
   Genes: Acid_2893 or Acid_3937 or Acid_6473 or MetaCyc_GHSK_2922_MONOMER or MetaCyc_GHSK_3970_MONOMER
   KEGG R00959

2. UTP:alpha-D-glucose-1-phosphate uridylyltransferase, EC 2.7.7.9
   H(+) + diphosphate(3-) + UDP-D-glucose(2-) <-> H(+) + UTP (3-) + alpha-D-glucose 1-phosphate(2-)  (intracellular)
   Genes: Acid_1043 or Acid_6549 or Acid_7362 or MetaCyc_GHSK_6599_MONOMER or MetaCyc_GHSK_1054_MONOMER or MetaCyc_GHSK_7413_MONOMER
   KEGG R00289

3. UDP-glucose:alpha-D-galactose-1-phosphate uridylyltransferase, EC 2.7.7.12
   alpha-D-galactose 1-phosphate(2-) + UDP-D-glucose(2-) <-> alpha-D-glucose 1-phosphate(2-) + UDP-alpha-D-galactose  (intracellular)
   Genes: Acid_4361 or Acid_7827 or MetaCyc_GHSK_4397_MONOMER
   KEGG R00955

4. UDP-glucose 4-epimerase, EC 5.1.3.2
   UDP-D-glucose(2-) <-> UDP-alpha-D-galactose  (intracellular)
   Genes: Acid_0574 or Acid_5906 or Acid_7277 or MetaCyc_GHSK_7328_MONOMER
   KEGG R00291

5. UTP:alpha-D-galactose-1-phosphate uridylyltransferase, EC 2.7.7.10
   H(+) + diphosphate(3-) + UDP-alpha-D-galactose <-> H(+) + UTP (3-) + alpha-D-galactose 1-phosphate(2-)  (intracellular)
   Genes: Acid_4361 or Acid_7827 or MetaCyc_GHSK_7878_MONOMER
   KEGG R00502

6. ATP:D-galactose 1-phosphotransferase, EC 2.7.1.6
   H(+) + alpha-D-galactose 1-phosphate(2-) + ADP <-> ATP + D-galactopyranose  (intracellular)
   Genes: Acid_3844 or Acid_6592
   KEGG R01092

7. R03634, EC 3.2.1.22
   raffinose + D-galactopyranose <-> stachyose + H2O  (intracellular)
   Genes: Acid_0705 or Acid_0933 or Acid_1588 or Acid_2820
   KEGG R03634, R06152

8. Stachyose fructohydrolase, EC 3.2.1.26
   stachyose + H2O <-> beta-D-fructofuranose + manninotriose  (intracellular)
   Genes: Acid_2079
   KEGG R03635, R06101

9. R05549, EC 3.2.1.22
   melibiose + D-galactopyranose <-> manninotriose + H2O  (intracellular)
   Genes: Acid_0705 or Acid_0933 or Acid_1588 or Acid_2820
   KEGG R05549, R06096

10. sucrose glucohydrolase, EC 3.2.1.10, 3.2.1.20, 3.2.1.26, 3.2.1.48
   sucrose + H2O <-> beta-D-fructofuranose + D-glucopyranose  (intracellular)
   Genes: Acid_3433 or Acid_7605
   KEGG R00801, R06087

11. Raffinose fructohydrolase, EC 3.2.1.26
   H2O + raffinose <-> melibiose + beta-D-fructofuranose  (intracellular)
   Genes: Acid_2079
   KEGG R02410, R06100

12. melibiose galactohydrolase, EC 3.2.1.20, 3.2.1.22
   melibiose + H2O <-> D-glucopyranose + D-galactopyranose  (intracellular)
   Genes: Acid_0705 or Acid_0933 or Acid_1588 or Acid_2820
   KEGG R01101, R06091

13. Raffinose galactohydrolase, EC 3.2.1.22
   H2O + raffinose <-> sucrose + D-galactopyranose  (intracellular)
   Genes: Acid_0705 or Acid_0933 or Acid_1588 or Acid_2820
   KEGG R01103, R06070

14. galactitol:NAD+ 1-oxidoreductase, EC 1.1.1.21
   H(+) + NADH(2-) + D-galactopyranose <-> galactitol + NAD(+)  (intracellular)
   Genes: Acid_2860
   KEGG R01093

15. galactitol:NADP+ 1-oxidoreductase, EC 1.1.1.21
   H(+) + NADPH + D-galactopyranose <-> galactitol + NADP(+)  (intracellular)
   Genes: Acid_2860
   KEGG R01095

16. Galactosylglycerol galactohydrolase, EC 3.2.1.22
   H2O + 3-beta-D-galactosyl-sn-glycerol <-> alditol + D-galactopyranose  (intracellular)
   Genes: Acid_0705 or Acid_0933 or Acid_1588 or Acid_2820
   KEGG R01104

17. Epimelibiose galactohydrolase, EC 3.2.1.22
   H2O + Epimelibiose <-> D-mannopyranose + D-galactopyranose  (intracellular)
   Genes: Acid_0705 or Acid_0933 or Acid_1588 or Acid_2820
   KEGG R01329, R06142

18. Melibiitol galactohydrolase, EC 3.2.1.22
   H2O + 1-O-β-D-glucopyranosyl-D-mannitol <-> D-glucitol + D-galactopyranose  (intracellular)
   Genes: Acid_0705 or Acid_0933 or Acid_1588 or Acid_2820
   KEGG R02926

19. 3-O-alpha-D-Galactosyl-1D-myo-inositol galactohydrolase, EC 3.2.1.22
   H2O + alpha-D-galactosyl-(1->3)-1D-myo-inositol <-> myo-inositol + D-galactopyranose  (intracellular)
   Genes: Acid_0705 or Acid_0933 or Acid_1588 or Acid_2820
   KEGG R01194, R06093

20. Lactose galactohydrolase, EC 3.2.1.108, 3.2.1.23
   H2O + lactose <-> D-galactopyranose + alpha-D-glucose  (intracellular)
   Genes: Acid_4607 or Acid_4901 or Acid_7597
   KEGG R01678, R06098

21. ATP:alpha-D-glucose 6-phosphotransferase, EC 2.7.1.1, 2.7.1.2
   H(+) + alpha-D-glucose 6-phosphate(2-) + ADP <-> ATP + alpha-D-glucose  (intracellular)
   Genes: Acid_0682 or Acid_0809 or Acid_2864
   KEGG R01786

22. alpha-D-Glucose 6-phosphate phosphohydrolase, EC 3.1.3.9
   H2O + alpha-D-glucose 6-phosphate(2-) <-> phosphate + alpha-D-glucose  (intracellular)
   Genes: Acid_0682 or Acid_0809 or Acid_2864
   KEGG R01788

23. Galactan galactohydrolase, EC 3.2.1.23
   H2O + galactan <-> galactan + D-galactopyranose  (intracellular)
   Genes: Acid_4396 or Acid_4607 or Acid_4901 or Acid_7597
   KEGG R01105, R06202

24. UTP:D-Tagatose 6-phosphate 1-phosphotransferase, EC 2.7.1.11
   2 H(+) + D-tagatose 1,6-bisphosphate + UDP <-> UTP (3-) + D-tagatofuranose 6-phosphate(2-)  (intracellular)
   Genes: Acid_4739
   KEGG R03238

25. ATP:D-tagatose-6-phosphate 1-phosphotransferase, EC 2.7.1.11, 2.7.1.144, 2.7.1.145, 2.7.1.56
   H(+) + D-tagatose 1,6-bisphosphate + ADP <-> ATP + D-tagatofuranose 6-phosphate(2-)  (intracellular)
   Genes: Acid_4739
   KEGG R03236

26. CTP:D-Tagatose 6-phosphate 1-phosphotransferase, EC 2.7.1.11
   2 H(+) + D-tagatose 1,6-bisphosphate + CDP <-> CTP(3-) + D-tagatofuranose 6-phosphate(2-)  (intracellular)
   Genes: Acid_4739
   KEGG R03237

27. ITP:D-Tagatose 6-phosphate 1-phosphotransferase, EC 2.7.1.11
   2 H(+) + D-tagatose 1,6-bisphosphate + IDP <-> ITP(3-) + D-tagatofuranose 6-phosphate(2-)  (intracellular)
   Genes: Acid_4739
   KEGG R03239

28. UDP-D-galactopyranose furanomutase, EC 5.4.99.9
   UDP-alpha-D-galactose <-> UDP-alpha-D-galactofuranose  (intracellular)
   Genes: MetaCyc_GHSK_353_MONOMER
   KEGG R00505

29. D-tagatose 1,6-bisphosphate D-glyceraldehyde-3-phosphate-lyase (glycerone-phosphate-forming), EC 4.1.2.40
   D-tagatose 1,6-bisphosphate <-> D-glyceraldehyde 3-phosphate + glycerone phosphate  (intracellular)
   Genes: Acid_1436 or MetaCyc_GHSK_1450_MONOMER
   KEGG R01069

30. 2-dehydro-3-deoxy-D-galactonate-6-phosphate D-glyceraldehyde-3-phosphate-lyase (pyruvate-forming), EC 4.1.2.21
   pyruvate + D-glyceraldehyde 3-phosphate <-> 6-phosphonato-2-dehydro-3-deoxy-D-galactate(3-)  (intracellular)
   KEGG R01064

31. ATP:2-dehydro-3-deoxy-galactonokinase, EC 2.7.1.58
   H(+) + ADP + 6-phosphonato-2-dehydro-3-deoxy-D-galactate(3-) <-> 2-dehydro-3-deoxy-D-galactonate + ATP  (intracellular)
   KEGG R03387

32. D-Galactonate hydro-lyase, EC 4.2.1.6
   D-galactonate <-> 2-dehydro-3-deoxy-D-galactonate + H2O  (intracellular)
   Genes: Acid_2984 or Acid_6768 or Acid_6778 or MetaCyc_GHSK_3014_MONOMER or MetaCyc_GHSK_6829_MONOMER
   KEGG R03033

33. N-acetyl-D-galactosamine 6-phosphate amidohydrolase, EC 3.5.1.25
   H2O + N-acetyl-D-galactosamine 6-phosphate <-> acetate + D-galactosamine 6-phosphate  (intracellular)
   Genes: MetaCyc_GHSK_5615_MONOMER
   KEGG R05168

Genes: Acid_2893, Acid_3937, Acid_6473, MetaCyc_GHSK_2922_MONOMER, MetaCyc_GHSK_3970_MONOMER, Acid_0682, Acid_0809, Acid_2864, Acid_1043, Acid_6549, Acid_7362, MetaCyc_GHSK_6599_MONOMER, MetaCyc_GHSK_1054_MONOMER, MetaCyc_GHSK_7413_MONOMER, Acid_0705, Acid_0933, Acid_1588, Acid_2820, Acid_4739, Acid_1436, MetaCyc_GHSK_1450_MONOMER, Acid_2079, Acid_3433, Acid_7605, Acid_2860, Acid_4607, Acid_4901, Acid_7597, Acid_0574, Acid_5906, Acid_7277, MetaCyc_GHSK_7328_MONOMER, Acid_4361, Acid_7827, MetaCyc_GHSK_4397_MONOMER, Acid_3844, Acid_6592, Acid_2984, Acid_6768, Acid_6778, MetaCyc_GHSK_3014_MONOMER, MetaCyc_GHSK_6829_MONOMER, Acid_4396, MetaCyc_GHSK_7878_MONOMER, MetaCyc_GHSK_5615_MONOMER, MetaCyc_GHSK_353_MONOMER

Subsystem: Galactose metabolism